One subsystem of Generated by homology with MetaCyc database (JunGeng/Microbiota-D3), a genome-scale metabolic model of Turicibacter sanguinis: 4 reactions and 4 genes.

reaction | equation | compartment | EC | gene rule | PMID
alcohol dehydrogenase;ethanol dehydrogenase;NAD-dependent alcohol dehydrogenase;ethanol:NAD+ oxidoreductase | ethanol + NAD+ <=> acetaldehyde + NADH + H+ | system | 1.1.1.1 | WP_055275293.1 or WP_055276357.1 | -
acetaldehyde dehydrogenase (acylating);acetaldehyde dehydrogenase (acetylating);acylating aldehyde dehydrogenase | acetaldehyde + CoA + NAD+ <=> acetyl-CoA + NADH + H+ | system | 1.2.1.10 | WP_055275293.1 or WP_055276357.1 | -
phosphate acetyltransferase;phosphotransacetylase | acetyl-CoA + phosphate <=> acetyl phosphate + CoA | system | 2.3.1.8 | WP_055242926.1 | -
acetate kinase | acetate + ATP <=> acetyl phosphate + ADP | system | 2.7.2.1 | WP_055276481.1 | -

Subsystem: superpathway of fermentation (Chlamydomonas reinhardtii)